Pathway: Metabolic pathways - Canis lupus dingo (dingo) (part 3 of 14)
KEGG pathway clud01100
Organism: Canis lupus dingo (dingo) (Eukaryotes > Animals > Mammals > Carnivora)
The steps and any description are KEGG's general ones. This genome's genes are matched to them by orthology.

[Deoxyribonucleotide biosynthesis, ADP/GDP/CDP/UDP => dATP/dGTP/dCTP/dUTP (module M00053, complete in this genome)]
(6) dCDP <=> dCTP. ATP + dCDP <=> ADP + dCTP (R02326, EC 2.7.4.6). Catalysed by nucleoside-diphosphate kinase: NME4, 112641977, 112645653, 112646098, 112655276, 112655277, 112657178, NME7, NME6, 112667415, 112678922, NME3; adenylate/nucleoside-diphosphate kinase: AK9.
(7) New starting compound: UDP <=> dUDP. dUDP + Thioredoxin disulfide + H2O <=> Thioredoxin + UDP (R02018, EC 1.17.4.1). Catalysed by ribonucleoside-diphosphate reductase subunit M1: RRM1; ribonucleoside-diphosphate reductase subunit M2: RRM2B, RRM2.
(8) dUDP <=> dUTP. ATP + dUDP <=> ADP + dUTP (R02331, EC 2.7.4.6). Catalysed by nucleoside-diphosphate kinase: NME4, 112641977, 112645653, 112646098, 112655276, 112655277, 112657178, NME7, NME6, 112667415, 112678922, NME3; adenylate/nucleoside-diphosphate kinase: AK9.

[Glucuronate pathway (uronate pathway) (module M00014, complete in this genome)]
(1) UDP-glucose <=> UDP-glucuronate. UDP-glucose + H2O + 2 NAD+ <=> UDP-glucuronate + 2 NADH + 2 H+ (R00286, EC 1.1.1.22). Catalysed by UDPglucose 6-dehydrogenase: UGDH (112653136).
(2) UDP-glucuronate <=> beta-D-Glucuronoside. UDP-glucuronate + ROH <=> UDP + beta-D-Glucuronoside (R01383, EC 2.4.1.17). Catalysed by glucuronosyltransferase: 112642630, 112652194, 112652195, 112652196, 112652197, 112652247, 112669926, 112670065, 125752150.
(3) beta-D-Glucuronoside <=> D-Glucuronate. H2O + beta-D-Glucuronoside <=> D-Glucuronate + Alcohol (R01478, EC 3.2.1.31). Catalysed by beta-glucuronidase: GUSB (112646083); klotho: KL (112670177).
(4) D-Glucuronate <=> L-Gulonate. L-Gulonate + NADP+ <=> D-Glucuronate + NADPH + H+ (R01481, EC 1.1.1.2). Catalysed by alcohol dehydrogenase (NADP+): 112652105, AKR1A1 (118350721).
(5) L-Gulonate <=> 3-Dehydro-L-gulonate. L-Gulonate + NAD+ <=> 3-Dehydro-L-gulonate + NADH + H+ (R02640, EC 1.1.1.45). Catalysed by L-gulonate 3-dehydrogenase: CRYL1 (112669557).
(6) 3-Dehydro-L-gulonate <=> L-Xylulose. Reaction R01905. No gene is listed for this step.
(7) L-Xylulose <=> Xylitol. Xylitol + NADP+ <=> L-Xylulose + NADPH + H+ (R01904, EC 1.1.1.10). Catalysed by L-xylulose reductase: 112672960.
(8) Xylitol <=> D-Xylulose. Xylitol + NAD+ <=> D-Xylulose + NADH + H+ (R01896, EC 1.1.1.14). Catalysed by L-iditol 2-dehydrogenase: SORD (112676005).
(9) D-Xylulose <=> D-Xylulose 5-phosphate. ATP + D-Xylulose <=> ADP + D-Xylulose 5-phosphate (R01639, EC 2.7.1.17). Catalysed by xylulokinase: XYLB (112668755).

[Heparan sulfate degradation (module M00078, complete in this genome)]
(1) Heparan sulfate <=> (GlcA)2 (GlcN)1 (GlcNAc)1 (LIdoA)1 (S)4. Heparan sulfate + H2O <=> Heparan sulfate + G13034 (R07811, EC 3.2.1.166, 3.2.1.-). Catalysed by heparanase: HPSE (112646173); heparanase 2: HPSE2 (112672165).
(2) (GlcA)2 (GlcN)1 (GlcNAc)1 (LIdoA)1 (S)4 <=> (GlcA)2 (GlcN)1 (GlcNAc)1 (LIdoA)1 (S)3. G13034 + H2O <=> G13035 + Sulfate (R07812, EC 3.1.6.13). Catalysed by iduronate 2-sulfatase: IDS (112668451).
(3) (GlcA)2 (GlcN)1 (GlcNAc)1 (LIdoA)1 (S)3 <=> (GlcA)2 (GlcN)1 (GlcNAc)1 (S)3. G13035 + H2O <=> G13036 + L-Iduronic acid (R07813, EC 3.2.1.76). Catalysed by L-iduronidase: IDUA (112653141).
(4) (GlcA)2 (GlcN)1 (GlcNAc)1 (S)3 <=> (GlcA)2 (GlcN)1 (GlcNAc)1 (S)2. G13036 + H2O <=> G13037 + Sulfate (R07814, EC 3.10.1.1). Catalysed by N-sulfoglucosamine sulfohydrolase: SGSH (112672900).
(5) (GlcA)2 (GlcN)1 (GlcNAc)1 (S)2 <=> (GlcA)2 (GlcNAc)2 (S)2. Acetyl-CoA + G13037 <=> CoA + G13038 (R07815, EC 2.3.1.78). Catalysed by heparan-alpha-glucosaminide N-acetyltransferase: HGSNAT (112658741).
(6) (GlcA)2 (GlcNAc)2 (S)2 <=> (GlcA)2 (GlcNAc)1 (S)2. G13038 + H2O <=> G13039 + N-Acetyl-D-glucosamine (R07816, EC 3.2.1.50). Catalysed by alpha-N-acetylglucosaminidase: NAGLU (112655135).
(7) (GlcA)2 (GlcNAc)1 (S)2 <=> (GlcA)2 (GlcNAc)1 (S)1. Reaction R07817. No gene is listed for this step.
(8) (GlcA)2 (GlcNAc)1 (S)1 <=> (GlcA)1 (GlcNAc)1 (S)1. G13040 + H2O <=> G09660 + D-Glucuronate (R07818, EC 3.2.1.31). Catalysed by beta-glucuronidase: GUSB.
(9) (GlcA)1 (GlcNAc)1 (S)1 <=> (GlcA)1 (GlcNAc)1. G09660 + H2O <=> G02632 + Sulfate (R07819, EC 3.1.6.14). Catalysed by N-acetylglucosamine-6-sulfatase: GNS (112677912).

[beta-Oxidation, peroxisome, VLCFA (module M00861, complete in this genome)]
(1) (6Z,9Z,12Z,15Z,18Z,21Z)-Tetracosahexaenoyl-CoA => (2E,6Z,9Z,12Z,15Z,18Z,21Z)-Tetracosaheptaenoyl-CoA. (6Z,9Z,12Z,15Z,18Z,21Z)-Tetracosahexaenoyl-CoA + Oxygen <=> (2E,6Z,9Z,12Z,15Z,18Z,21Z)-Tetracosaheptaenoyl-CoA + Hydrogen peroxide (R07934, EC 1.3.3.6). Catalysed by acyl-CoA oxidase: ACOX3, ACOX1.
(2) (2E,6Z,9Z,12Z,15Z,18Z,21Z)-Tetracosaheptaenoyl-CoA => (3R,6Z,9Z,12Z,15Z,18Z,21Z)-3-Hydroxytetracosahexaenoyl-CoA. (3R,6Z,9Z,12Z,15Z,18Z,21Z)-3-Hydroxytetracosahexaenoyl-CoA <=> (2E,6Z,9Z,12Z,15Z,18Z,21Z)-Tetracosaheptaenoyl-CoA + H2O (R07935, EC 4.2.1.119). Catalysed by (3R)-3-hydroxyacyl-CoA dehydrogenase / 3a,7a,12a-trihydroxy-5b-cholest-24-enoyl-CoA hydratase / enoyl-CoA hydratase 2: HSD17B4 (112659672).
(3) (3R,6Z,9Z,12Z,15Z,18Z,21Z)-3-Hydroxytetracosahexaenoyl-CoA => (6Z,9Z,12Z,15Z,18Z,21Z)-3-Oxotetracosahexaenoyl-CoA. (3R,6Z,9Z,12Z,15Z,18Z,21Z)-3-Hydroxytetracosahexaenoyl-CoA + NAD+ <=> (6Z,9Z,12Z,15Z,18Z,21Z)-3-Oxotetracosahexaenoyl-CoA + NADH + H+ (R07936, EC 1.1.1.-). Catalysed by (3R)-3-hydroxyacyl-CoA dehydrogenase / 3a,7a,12a-trihydroxy-5b-cholest-24-enoyl-CoA hydratase / enoyl-CoA hydratase 2: HSD17B4.
(4) (6Z,9Z,12Z,15Z,18Z,21Z)-3-Oxotetracosahexaenoyl-CoA => (4Z,7Z,10Z,13Z,16Z,19Z)-Docosahexaenoyl-CoA. (4Z,7Z,10Z,13Z,16Z,19Z)-Docosahexaenoyl-CoA + Acetyl-CoA <=> CoA + (6Z,9Z,12Z,15Z,18Z,21Z)-3-Oxotetracosahexaenoyl-CoA (R07937, EC 2.3.1.16, 2.3.1.176). Catalysed by acetyl-CoA acyltransferase 1: ACAA1; sterol carrier protein 2: SCP2 (112647043).
(5) New starting compound: (6Z,9Z,12Z,15Z,18Z)-Tetracosapentaenoyl-CoA => (2E,6Z,9Z,12Z,15Z,18Z)-Tetracosahexaenoyl-CoA. (6Z,9Z,12Z,15Z,18Z)-Tetracosapentaenoyl-CoA + Oxygen <=> (2E,6Z,9Z,12Z,15Z,18Z)-Tetracosahexaenoyl-CoA + Hydrogen peroxide (R07950, EC 1.3.3.6). Catalysed by acyl-CoA oxidase: ACOX3, ACOX1.
(6) (2E,6Z,9Z,12Z,15Z,18Z)-Tetracosahexaenoyl-CoA => (3R,6Z,9Z,12Z,15Z,18Z)-3-Hydroxytetracosapentaenoyl-CoA. (3R,6Z,9Z,12Z,15Z,18Z)-3-Hydroxytetracosapentaenoyl-CoA <=> (2E,6Z,9Z,12Z,15Z,18Z)-Tetracosahexaenoyl-CoA + H2O (R07951, EC 4.2.1.119). Catalysed by (3R)-3-hydroxyacyl-CoA dehydrogenase / 3a,7a,12a-trihydroxy-5b-cholest-24-enoyl-CoA hydratase / enoyl-CoA hydratase 2: HSD17B4.
(7) (3R,6Z,9Z,12Z,15Z,18Z)-3-Hydroxytetracosapentaenoyl-CoA => (6Z,9Z,12Z,15Z,18Z)-3-Oxotetracosapentaenoyl-CoA. (3R,6Z,9Z,12Z,15Z,18Z)-3-Hydroxytetracosapentaenoyl-CoA + NAD+ <=> (6Z,9Z,12Z,15Z,18Z)-3-Oxotetracosapentaenoyl-CoA + NADH + H+ (R07952, EC 1.1.1.-). Catalysed by (3R)-3-hydroxyacyl-CoA dehydrogenase / 3a,7a,12a-trihydroxy-5b-cholest-24-enoyl-CoA hydratase / enoyl-CoA hydratase 2: HSD17B4.
(8) (6Z,9Z,12Z,15Z,18Z)-3-Oxotetracosapentaenoyl-CoA => (4Z,7Z,10Z,13Z,16Z)-Docosapentaenoyl-CoA. (4Z,7Z,10Z,13Z,16Z)-Docosapentaenoyl-CoA + Acetyl-CoA <=> CoA + (6Z,9Z,12Z,15Z,18Z)-3-Oxotetracosapentaenoyl-CoA (R07953, EC 2.3.1.16, 2.3.1.176). Catalysed by acetyl-CoA acyltransferase 1: ACAA1; sterol carrier protein 2: SCP2.

[Heme biosynthesis, animals and fungi, glycine => heme (module M00868, complete in this genome)]
(1) Glycine <=> 5-Aminolevulinate. Succinyl-CoA + Glycine <=> 5-Aminolevulinate + CoA + CO2 (R00830, EC 2.3.1.37). Catalysed by 5-aminolevulinate synthase: ALAS1 (112665874), ALAS2 (112673052).
(2) 5-Aminolevulinate <=> Porphobilinogen. 2 5-Aminolevulinate <=> Porphobilinogen + 2 H2O (R00036, EC 4.2.1.24). Catalysed by porphobilinogen synthase: ALAD (112649834).
(3) Porphobilinogen <=> Hydroxymethylbilane. 4 Porphobilinogen + H2O <=> Hydroxymethylbilane + 4 Ammonia (R00084, EC 2.5.1.61). Catalysed by hydroxymethylbilane synthase: HMBS (112671217).
(4) Hydroxymethylbilane <=> Uroporphyrinogen III. Hydroxymethylbilane <=> Uroporphyrinogen III + H2O (R03165, EC 4.2.1.75). Catalysed by uroporphyrinogen-III synthase: UROS (112672490).
(5) Uroporphyrinogen III <=> Coproporphyrinogen III. Uroporphyrinogen III <=> Coproporphyrinogen III + 4 CO2 (R03197, EC 4.1.1.37). Catalysed by uroporphyrinogen decarboxylase: UROD (112642589).
(6) Coproporphyrinogen III <=> Protoporphyrinogen IX. Coproporphyrinogen III + Oxygen <=> Protoporphyrinogen IX + 2 CO2 + 2 H2O (R03220, EC 1.3.3.3). Catalysed by coproporphyrinogen III oxidase: CPOX (112640578).
(7) Protoporphyrinogen IX <=> Protoporphyrin. Protoporphyrinogen IX + 3 Oxygen <=> Protoporphyrin + 3 Hydrogen peroxide (R03222, EC 1.3.3.4). Catalysed by protoporphyrinogen/coproporphyrinogen III oxidase: PPOX (112643023).
(8) Protoporphyrin <=> Heme. Protoporphyrin + Fe2+ <=> Heme + 2 H+ (R00310, EC 4.98.1.1). Catalysed by protoporphyrin/coproporphyrin ferrochelatase: FECH (112644071).

[beta-Oxidation, peroxisome, tri/dihydroxycholestanoyl-CoA => choloyl/chenodeoxycholoyl-CoA (module M00862, complete in this genome)]
(1) (25S)-3alpha,7alpha,12alpha-Trihydroxy-5beta-cholestan-26-oyl-CoA <=> (24E)-3alpha,7alpha,12alpha-Trihydroxy-5beta-cholest-24-enoyl-CoA. (25S)-3alpha,7alpha,12alpha-Trihydroxy-5beta-cholestan-26-oyl-CoA + Acceptor <=> (24E)-3alpha,7alpha,12alpha-Trihydroxy-5beta-cholest-24-enoyl-CoA + Reduced acceptor (R08735, EC 1.17.99.3). Catalysed by 3alpha,7alpha,12alpha-trihydroxy-5beta-cholestanoyl-CoA 24-hydroxylase: ACOX2 (112665973).
(2) (24E)-3alpha,7alpha,12alpha-Trihydroxy-5beta-cholest-24-enoyl-CoA <=> (24R,25R)-3alpha,7alpha,12alpha,24-Tetrahydroxy-5beta-cholestanoyl-CoA. (24R,25R)-3alpha,7alpha,12alpha,24-Tetrahydroxy-5beta-cholestanoyl-CoA <=> (24E)-3alpha,7alpha,12alpha-Trihydroxy-5beta-cholest-24-enoyl-CoA + H2O (R04813, EC 4.2.1.107). Catalysed by (3R)-3-hydroxyacyl-CoA dehydrogenase / 3a,7a,12a-trihydroxy-5b-cholest-24-enoyl-CoA hydratase / enoyl-CoA hydratase 2: HSD17B4.
(3) (24R,25R)-3alpha,7alpha,12alpha,24-Tetrahydroxy-5beta-cholestanoyl-CoA <=> 3alpha,7alpha,12alpha-Trihydroxy-5beta-24-oxocholestanoyl-CoA. (24R,25R)-3alpha,7alpha,12alpha,24-Tetrahydroxy-5beta-cholestanoyl-CoA + NAD+ <=> 3alpha,7alpha,12alpha-Trihydroxy-5beta-24-oxocholestanoyl-CoA + NADH + H+ (R04812, EC 1.1.1.-). Catalysed by (3R)-3-hydroxyacyl-CoA dehydrogenase / 3a,7a,12a-trihydroxy-5b-cholest-24-enoyl-CoA hydratase / enoyl-CoA hydratase 2: HSD17B4.
(4) 3alpha,7alpha,12alpha-Trihydroxy-5beta-24-oxocholestanoyl-CoA <=> Choloyl-CoA. Propanoyl-CoA + Choloyl-CoA <=> CoA + 3alpha,7alpha,12alpha-Trihydroxy-5beta-24-oxocholestanoyl-CoA (R03719, EC 2.3.1.176). Catalysed by sterol carrier protein 2: SCP2.
(5) New starting compound: (25S)-3alpha,7alpha-Dihydroxy-5beta-cholestanoyl-CoA <=> (24E)-3alpha,7alpha-Dihydroxy-5beta-cholest-24-enoyl-CoA. (25S)-3alpha,7alpha-Dihydroxy-5beta-cholestanoyl-CoA + Acceptor <=> (24E)-3alpha,7alpha-Dihydroxy-5beta-cholest-24-enoyl-CoA + Reduced acceptor (R08740, EC 1.17.99.3). Catalysed by 3alpha,7alpha,12alpha-trihydroxy-5beta-cholestanoyl-CoA 24-hydroxylase: ACOX2.
(6) (24E)-3alpha,7alpha-Dihydroxy-5beta-cholest-24-enoyl-CoA <=> (24R,25R)-3alpha,7alpha,24-Trihydroxy-5beta-cholestanoyl-CoA. (24E)-3alpha,7alpha-Dihydroxy-5beta-cholest-24-enoyl-CoA + H2O <=> (24R,25R)-3alpha,7alpha,24-Trihydroxy-5beta-cholestanoyl-CoA (R04809, EC 4.2.1.107). Catalysed by (3R)-3-hydroxyacyl-CoA dehydrogenase / 3a,7a,12a-trihydroxy-5b-cholest-24-enoyl-CoA hydratase / enoyl-CoA hydratase 2: HSD17B4.
(7) (24R,25R)-3alpha,7alpha,24-Trihydroxy-5beta-cholestanoyl-CoA <=> 3alpha,7alpha-Dihydroxy-5beta-24-oxocholestanoyl-CoA. (24R,25R)-3alpha,7alpha,24-Trihydroxy-5beta-cholestanoyl-CoA + NAD+ <=> 3alpha,7alpha-Dihydroxy-5beta-24-oxocholestanoyl-CoA + NADH + H+ (R04810, EC 1.1.1.-). Catalysed by (3R)-3-hydroxyacyl-CoA dehydrogenase / 3a,7a,12a-trihydroxy-5b-cholest-24-enoyl-CoA hydratase / enoyl-CoA hydratase 2: HSD17B4.
(8) 3alpha,7alpha-Dihydroxy-5beta-24-oxocholestanoyl-CoA <=> Chenodeoxycholoyl-CoA. Propanoyl-CoA + Chenodeoxycholoyl-CoA <=> CoA + 3alpha,7alpha-Dihydroxy-5beta-24-oxocholestanoyl-CoA (R04811, EC 2.3.1.176). Catalysed by sterol carrier protein 2: SCP2.

[NAD biosynthesis, tryptophan => quinolinate => NAD (module M00912, complete in this genome)]
(1) L-Tryptophan <=> L-Formylkynurenine. L-Tryptophan + Oxygen <=> L-Formylkynurenine (R00678, EC 1.13.11.11, 1.13.11.52). Catalysed by tryptophan 2,3-dioxygenase: TDO2 (112654607); indoleamine 2,3-dioxygenase: IDO1 (112653230), IDO2 (112653288).
(2) L-Formylkynurenine <=> L-Kynurenine. L-Formylkynurenine + H2O <=> Formate + L-Kynurenine (R01959, EC 3.5.1.9). Catalysed by arylformamidase: AFMID (112672869).
(3) L-Kynurenine <=> 3-Hydroxy-L-kynurenine. L-Kynurenine + Oxygen + NADPH + H+ <=> 3-Hydroxy-L-kynurenine + NADP+ + H2O (R01960, EC 1.14.13.9). Catalysed by kynurenine 3-monooxygenase: KMO (112648722).
(4) 3-Hydroxy-L-kynurenine <=> 3-Hydroxyanthranilate. 3-Hydroxy-L-kynurenine + H2O <=> 3-Hydroxyanthranilate + L-Alanine (R02668, EC 3.7.1.3). Catalysed by kynureninase: KYNU (112649123).
(5) 3-Hydroxyanthranilate <=> 2-Amino-3-carboxymuconate semialdehyde. 3-Hydroxyanthranilate + Oxygen <=> 2-Amino-3-carboxymuconate semialdehyde (R02665, EC 1.13.11.6). Catalysed by 3-hydroxyanthranilate 3,4-dioxygenase: HAAO (112671133).
(6) 2-Amino-3-carboxymuconate semialdehyde <=> Quinolinate. Quinolinate + H2O <=> 2-Amino-3-carboxymuconate semialdehyde (R04293). Non-enzymatic.
(7) Quinolinate <=> Nicotinate D-ribonucleotide. Nicotinate D-ribonucleotide + Diphosphate + CO2 <=> Quinolinate + 5-Phospho-alpha-D-ribose 1-diphosphate (R03348, EC 2.4.2.19). Catalysed by nicotinate-nucleotide pyrophosphorylase (carboxylating): QPRT (112640081).
(8) Nicotinate D-ribonucleotide <=> Deamino-NAD+. ATP + Nicotinate D-ribonucleotide <=> Diphosphate + Deamino-NAD+ (R03005, EC 2.7.7.1, 2.7.7.18). Catalysed by nicotinamide mononucleotide adenylyltransferase: NMNAT1 (112646868), NMNAT2 (112648482), NMNAT3 (112660991).
(9) Deamino-NAD+ <=> NAD+. ATP + Deamino-NAD+ + L-Glutamine + H2O <=> AMP + Diphosphate + NAD+ + L-Glutamate (R00257, EC 6.3.5.1). Catalysed by NAD+ synthase (glutamine-hydrolysing): NADSYN1 (112663201).

[C19-Steroid hormone biosynthesis (androgen backdoor pathway), pregnenolone => androsterone => dihydrotestosterone (module M00977, complete in this genome)]
(1) Pregnenolone <=> 17alpha-Hydroxypregnenolone. Pregnenolone + [Reduced NADPH---hemoprotein reductase] + Oxygen <=> 17alpha-Hydroxypregnenolone + [Oxidized NADPH---hemoprotein reductase] + H2O (R03783, EC 1.14.14.19). Catalysed by steroid 17alpha-monooxygenase / 17alpha-hydroxyprogesterone deacetylase: 112672259.
(2) 17alpha-Hydroxypregnenolone <=> 17alpha-Hydroxyprogesterone. 17alpha-Hydroxypregnenolone + NAD+ <=> 17alpha-Hydroxyprogesterone + NADH + H+ (R03327, EC 1.1.1.145, 5.3.3.1). Catalysed by 3beta-hydroxy-Delta5-steroid dehydrogenase / steroid Delta-isomerase: 112664108.
(3) 17alpha-Hydroxyprogesterone <=> 5alpha-Pregnan-17alpha-ol-3,20-dione. 5alpha-Pregnan-17alpha-ol-3,20-dione + NADP+ <=> 17alpha-Hydroxyprogesterone + NADPH + H+ (R13215, EC 1.3.1.22). Catalysed by 3-oxo-5-alpha-steroid 4-dehydrogenase 1: SRD5A1 (112662864).
(4) 5alpha-Pregnan-17alpha-ol-3,20-dione <=> 5alpha-Pregnane-3alpha,17alpha-diol-20-one. 5alpha-Pregnan-17alpha-ol-3,20-dione + NADH + H+ <=> 5alpha-Pregnane-3alpha,17alpha-diol-20-one + NAD+ (R13216, EC 1.1.1.239). Catalysed by 17beta-estradiol 17-dehydrogenase / all-trans-retinol dehydrogenase (NAD+) / 3alpha(17beta)-hydroxysteroid dehydrogenase (NAD+): HSD17B6 (112678001).
(5) 5alpha-Pregnane-3alpha,17alpha-diol-20-one <=> Androsterone. 5alpha-Pregnane-3alpha,17alpha-diol-20-one + [Reduced NADPH---hemoprotein reductase] + Oxygen <=> Androsterone + Acetate + [Oxidized NADPH---hemoprotein reductase] + H2O (R13218, EC 1.14.14.32). Catalysed by steroid 17alpha-monooxygenase / 17alpha-hydroxyprogesterone deacetylase: 112672259.
(6) Androsterone <=> Androstan-3alpha,17beta-diol. Androstan-3alpha,17beta-diol + NAD+ <=> Androsterone + NADH + H+ (R13039, EC 1.1.1.51, 1.1.1.-). Catalysed by aldo-keto reductase family 1 member C3: 112658979; hydroxysteroid 17beta dehydrogenase 11: HSD17B11 (112645779). Alternatively: Androsterone + NADPH + H+ <=> Androstan-3alpha,17beta-diol + NADP+ (R13219, EC 1.1.1.51, 1.1.1.64). Catalysed by aldo-keto reductase family 1 member C3: 112658979; testosterone 17beta-dehydrogenase (NADP+): HSD17B3 (112644590).
(7) Androstan-3alpha,17beta-diol <=> Dihydrotestosterone. Androstan-3alpha,17beta-diol + NAD+ <=> Dihydrotestosterone + NADH + H+ (R04330, EC 1.1.1.239, 1.1.1.-). Catalysed by 17beta-estradiol 17-dehydrogenase / all-trans-retinol dehydrogenase (NAD+) / 3alpha(17beta)-hydroxysteroid dehydrogenase (NAD+): HSD17B6; 11-cis-retinol dehydrogenase / 3alpha-hydroxysteroid dehydrogenase: RDH5 (112678051); retinol dehydrogenase / 3alpha-hydroxysteroid dehydrogenase: DHRS9 (112668053).

[Ubiquinone biosynthesis, eukaryotes, 4-hydroxybenzoate + polyprenyl-PP => ubiquinone (module M00128, complete in this genome)]
(1) 4-Hydroxybenzoate + all-trans-Polyprenyl diphosphate <=> 4-Hydroxy-3-polyprenylbenzoate. all-trans-Polyprenyl diphosphate + 4-Hydroxybenzoate <=> 4-Hydroxy-3-polyprenylbenzoate + Diphosphate (R05000, EC 2.5.1.39). Catalysed by 4-hydroxybenzoate polyprenyltransferase: COQ2 (112646180).
(2) 4-Hydroxy-3-polyprenylbenzoate <=> 3,4-Dihydroxy-5-polyprenylbenzoate. 4-Hydroxy-3-polyprenylbenzoate + 2 Reduced [2Fe-2S] ferredoxin + Oxygen + 2 H+ <=> 3,4-Dihydroxy-5-polyprenylbenzoate + 2 Oxidized [2Fe-2S] ferredoxin + H2O (R08770, EC 1.14.15.45). Catalysed by 4-hydroxy-3-polyprenylbenzoate 5-hydroxylase / 2-methoxy-6-polyprenylphenol 4-hydroxylase: COQ6 (112657223).
(3) 3,4-Dihydroxy-5-polyprenylbenzoate <=> 3-Methoxy-4-hydroxy-5-polyprenylbenzoate. 3,4-Dihydroxy-5-polyprenylbenzoate + S-Adenosyl-L-methionine <=> 3-Methoxy-4-hydroxy-5-polyprenylbenzoate + S-Adenosyl-L-homocysteine (R08771, EC 2.1.1.114). Catalysed by polyprenyldihydroxybenzoate methyltransferase / 3-demethylubiquinol 3-O-methyltransferase: COQ3 (112658653).
(4) 3-Methoxy-4-hydroxy-5-polyprenylbenzoate <=> 2-Polyprenyl-6-methoxyphenol. 3-Methoxy-4-hydroxy-5-polyprenylbenzoate <=> 2-Polyprenyl-6-methoxyphenol + CO2 (R08772, EC 4.1.1.130). Catalysed by 4-hydroxy-3-methoxy-5-polyprenylbenzoate decarboxylase: COQ4 (112677270).
(5) 2-Polyprenyl-6-methoxyphenol <=> 2-Methoxy-6-all-trans-polyprenyl-1,4-benzoquinol. 2-Polyprenyl-6-methoxyphenol + 2 Reduced [2Fe-2S] ferredoxin + Oxygen + 2 H+ <=> 2-Methoxy-6-all-trans-polyprenyl-1,4-benzoquinol + 2 Oxidized [2Fe-2S] ferredoxin + H2O (R13426, EC 1.14.15.46). Catalysed by 4-hydroxy-3-polyprenylbenzoate 5-hydroxylase / 2-methoxy-6-polyprenylphenol 4-hydroxylase: COQ6.
(6) 2-Methoxy-6-all-trans-polyprenyl-1,4-benzoquinol <=> 5-Methoxy-2-methyl-3-(all-trans-polyprenyl)benzene-1,4-diol. S-Adenosyl-L-methionine + 2-Methoxy-6-all-trans-polyprenyl-1,4-benzoquinol <=> S-Adenosyl-L-homocysteine + 5-Methoxy-2-methyl-3-(all-trans-polyprenyl)benzene-1,4-diol (R09737, EC 2.1.1.201). Catalysed by 2-methoxy-6-polyprenyl-1,4-benzoquinol methylase: COQ5 (112676671).
(7) 5-Methoxy-2-methyl-3-(all-trans-polyprenyl)benzene-1,4-diol => 2-Polyprenyl-3-methyl-6-methoxy-1,4-benzoquinone. Reaction R13456. No gene is listed for this step.
(8) 2-Polyprenyl-3-methyl-6-methoxy-1,4-benzoquinone <=> 2-Polyprenyl-3-methyl-5-hydroxy-6-methoxy-1,4-benzoquinone. 2-Polyprenyl-3-methyl-6-methoxy-1,4-benzoquinone + NADH + Oxygen <=> 2-Polyprenyl-3-methyl-5-hydroxy-6-methoxy-1,4-benzoquinone + NAD+ + H2O (R13408, EC 1.14.13.253). Catalysed by 3-demethoxyubiquinone 3-hydroxylase (NADH): COQ7 (112640315).
(9) 2-Polyprenyl-3-methyl-5-hydroxy-6-methoxy-1,4-benzoquinone <=> Ubiquinone. 2-Polyprenyl-3-methyl-5-hydroxy-6-methoxy-1,4-benzoquinone + S-Adenosyl-L-methionine <=> Ubiquinone + S-Adenosyl-L-homocysteine (R08781, EC 2.1.1.64). Catalysed by polyprenyldihydroxybenzoate methyltransferase / 3-demethylubiquinol 3-O-methyltransferase: COQ3.

[Ascorbate biosynthesis, animals, glucose-1P => ascorbate (module M00129, complete in this genome)]
(1) D-Glucose 1-phosphate <=> UDP-glucose. UTP + D-Glucose 1-phosphate <=> Diphosphate + UDP-glucose (R00289, EC 2.7.7.9). Catalysed by UTP--glucose-1-phosphate uridylyltransferase: UGP2 (112673517).
(2) UDP-glucose <=> UDP-glucuronate. Reaction R00286 (UGDH), as in step 1 of module M00014.
(3) UDP-glucuronate <=> beta-D-Glucuronoside. Reaction R01383 (112642630, 112652194, 112652195, 112652196, 112652197, 112652247, 112669926, 112670065, 125752150), as in step 2 of module M00014.
(4) beta-D-Glucuronoside <=> D-Glucuronate. Reaction R01478 (GUSB, KL), as in step 3 of module M00014.
(5) D-Glucuronate <=> L-Gulonate. Reaction R01481 (112652105, AKR1A1), as in step 4 of module M00014.
(6) L-Gulonate <=> L-Gulono-1,4-lactone. L-Gulono-1,4-lactone + H2O <=> L-Gulonate (R02933, EC 3.1.1.17). Catalysed by gluconolactonase: RGN (112673256).
(7) L-Gulono-1,4-lactone => Ascorbate. L-Gulono-1,4-lactone + Oxygen <=> L-xylo-Hexulonolactone + Hydrogen peroxide (R03184, EC 1.1.3.8). Catalysed by L-gulonolactone oxidase: 112670206. Then: Ascorbate <=> L-xylo-Hexulonolactone (R00647). Non-enzymatic. Alternatively: L-Gulono-1,4-lactone + Oxygen <=> Ascorbate + Hydrogen peroxide (R10053, EC 1.1.3.8). Catalysed by L-gulonolactone oxidase: 112670206.

[Tryptophan metabolism, tryptophan => kynurenine => 2-aminomuconate (module M00038, complete in this genome)]
(1) L-Tryptophan <=> L-Formylkynurenine. Reaction R00678 (TDO2, IDO1, IDO2), as in step 1 of module M00912.
(2) L-Formylkynurenine <=> L-Kynurenine. Reaction R01959 (AFMID), as in step 2 of module M00912.
(3) L-Kynurenine <=> 3-Hydroxy-L-kynurenine. Reaction R01960 (KMO), as in step 3 of module M00912.
(4) 3-Hydroxy-L-kynurenine <=> 3-Hydroxyanthranilate. Reaction R02668 (KYNU), as in step 4 of module M00912.
(5) 3-Hydroxyanthranilate <=> 2-Amino-3-carboxymuconate semialdehyde. Reaction R02665 (HAAO), as in step 5 of module M00912.
(6) 2-Amino-3-carboxymuconate semialdehyde <=> 2-Aminomuconate semialdehyde. 2-Amino-3-carboxymuconate semialdehyde <=> 2-Aminomuconate semialdehyde + CO2 (R04323, EC 4.1.1.45). Catalysed by aminocarboxymuconate-semialdehyde decarboxylase: ACMSD (112648601).
(7) 2-Aminomuconate semialdehyde <=> 2-Aminomuconate. 2-Aminomuconate semialdehyde + NAD+ + H2O <=> 2-Aminomuconate + H+ + NADH (R03889, EC 1.2.1.32). Catalysed by aminomuconate-semialdehyde dehydrogenase: ALDH8A1 (112644155).

[C5 isoprenoid biosynthesis, mevalonate pathway (module M00095, complete in this genome)]
(1) Acetyl-CoA <=> Acetoacetyl-CoA. Reaction R00238 (ACAT2, ACAT1, ACAA2, 112649382, HADHB, ACAA1), as in step 28 of module M00087.
(2) Acetoacetyl-CoA + Acetyl-CoA <=> (S)-3-Hydroxy-3-methylglutaryl-CoA. (S)-3-Hydroxy-3-methylglutaryl-CoA + CoA <=> Acetyl-CoA + H2O + Acetoacetyl-CoA (R01978, EC 2.3.3.10). Catalysed by hydroxymethylglutaryl-CoA synthase: HMGCS1 (112651981), HMGCS2 (112664100).
(3) (S)-3-Hydroxy-3-methylglutaryl-CoA <=> (R)-Mevalonate. (R)-Mevalonate + CoA + 2 NADP+ <=> (S)-3-Hydroxy-3-methylglutaryl-CoA + 2 NADPH + 2 H+ (R02082, EC 1.1.1.34). Catalysed by hydroxymethylglutaryl-CoA reductase (NADPH): HMGCR (112653350).
(4) (R)-Mevalonate <=> (R)-5-Phosphomevalonate. ATP + (R)-Mevalonate <=> ADP + (R)-5-Phosphomevalonate (R02245, EC 2.7.1.36). Catalysed by mevalonate kinase: MVK (112676709).
(5) (R)-5-Phosphomevalonate <=> (R)-5-Diphosphomevalonate. ATP + (R)-5-Phosphomevalonate <=> ADP + (R)-5-Diphosphomevalonate (R03245, EC 2.7.4.2). Catalysed by phosphomevalonate kinase: PMVK (112648960).
(6) (R)-5-Diphosphomevalonate <=> Isopentenyl diphosphate. ATP + (R)-5-Diphosphomevalonate <=> ADP + Orthophosphate + Isopentenyl diphosphate + CO2 (R01121, EC 4.1.1.33). Catalysed by diphosphomevalonate decarboxylase: MVD (112646813).
(7) Isopentenyl diphosphate <=> Dimethylallyl diphosphate (R01123, EC 5.3.3.2). Catalysed by isopentenyl-diphosphate Delta-isomerase: IDI1 (112658939).

[Steroid hormone biosynthesis, cholesterol => pregnenolone => progesterone (module M00107, complete in this genome)]
(1) Cholesterol <=> 20alpha-Hydroxycholesterol. Cholesterol + Oxygen + 2 H+ + 2 Reduced adrenal ferredoxin <=> 20alpha-Hydroxycholesterol + H2O + 2 Oxidized adrenal ferredoxin (R01454, EC 1.14.15.6). Catalysed by cholesterol monooxygenase (side-chain-cleaving): 112675603.
(2) 20alpha-Hydroxycholesterol <=> 20alpha,22beta-Dihydroxycholesterol. 20alpha-Hydroxycholesterol + Oxygen + 2 Reduced adrenal ferredoxin + 2 H+ <=> 20alpha,22beta-Dihydroxycholesterol + H2O + 2 Oxidized adrenal ferredoxin (R04854, EC 1.14.15.6). Catalysed by cholesterol monooxygenase (side-chain-cleaving): 112675603.
(3) From the substrate of step 1: Cholesterol <=> 22(R)-Hydroxycholesterol. Cholesterol + Oxygen + 2 Reduced adrenal ferredoxin + 2 H+ <=> 22(R)-Hydroxycholesterol + H2O + 2 Oxidized adrenal ferredoxin (R02723, EC 1.14.15.6). Catalysed by cholesterol monooxygenase (side-chain-cleaving): 112675603.
(4) 22(R)-Hydroxycholesterol <=> 20alpha,22beta-Dihydroxycholesterol. 22(R)-Hydroxycholesterol + Oxygen + 2 Reduced adrenal ferredoxin + 2 H+ <=> 20alpha,22beta-Dihydroxycholesterol + H2O + 2 Oxidized adrenal ferredoxin (R04855, EC 1.14.15.6). Catalysed by cholesterol monooxygenase (side-chain-cleaving): 112675603.
(5) 20alpha,22beta-Dihydroxycholesterol <=> Pregnenolone. 20alpha,22beta-Dihydroxycholesterol + Oxygen + 2 Reduced adrenal ferredoxin + 2 H+ <=> 4-Methylpentanal + Pregnenolone + 2 H2O + 2 Oxidized adrenal ferredoxin (R03933, EC 1.14.15.6). Catalysed by cholesterol monooxygenase (side-chain-cleaving): 112675603.
(6) Pregnenolone <=> Progesterone. Pregnenolone + NAD+ <=> Progesterone + NADH + H+ (R02216, EC 1.1.1.145, 5.3.3.1). Catalysed by 3beta-hydroxy-Delta5-steroid dehydrogenase / steroid Delta-isomerase: 112664108.

[C19/C18-Steroid hormone biosynthesis, pregnenolone => androstenedione => estrone (module M00110, complete in this genome)]
(1) Pregnenolone <=> 17alpha-Hydroxypregnenolone. Reaction R03783 (112672259), as in step 1 of module M00977.
(2) 17alpha-Hydroxypregnenolone <=> Dehydroepiandrosterone. 17alpha-Hydroxypregnenolone + [Reduced NADPH---hemoprotein reductase] + Oxygen <=> Dehydroepiandrosterone + Acetate + [Oxidized NADPH---hemoprotein reductase] + H2O (R08517, EC 1.14.14.32). Catalysed by steroid 17alpha-monooxygenase / 17alpha-hydroxyprogesterone deacetylase: 112672259.
(3) Dehydroepiandrosterone <=> Androstenedione. Dehydroepiandrosterone + NAD+ <=> Androstenedione + NADH + H+ (R01837, EC 1.1.1.145, 5.3.3.1). Catalysed by 3beta-hydroxy-Delta5-steroid dehydrogenase / steroid Delta-isomerase: 112664108.
(4) Androstenedione <=> 19-Hydroxyandrost-4-ene-3,17-dione. Androstenedione + [Reduced NADPH---hemoprotein reductase] + Oxygen <=> 19-Hydroxyandrost-4-ene-3,17-dione + [Oxidized NADPH---hemoprotein reductase] + H2O (R01840, EC 1.14.14.14). Catalysed by aromatase: 112675933.
(5) 19-Hydroxyandrost-4-ene-3,17-dione <=> 19-Oxoandrost-4-ene-3,17-dione. 19-Hydroxyandrost-4-ene-3,17-dione + [Reduced NADPH---hemoprotein reductase] + Oxygen <=> 19-Oxoandrost-4-ene-3,17-dione + [Oxidized NADPH---hemoprotein reductase] + 2 H2O (R04759, EC 1.14.14.14). Catalysed by aromatase: 112675933.
(6) 19-Oxoandrost-4-ene-3,17-dione <=> Estrone. 19-Oxoandrost-4-ene-3,17-dione + Oxygen + [Reduced NADPH---hemoprotein reductase] <=> Estrone + Formate + [Oxidized NADPH---hemoprotein reductase] + H2O (R02351, EC 1.14.14.14). Catalysed by aromatase: 112675933.

[Pyrimidine degradation, uracil => beta-alanine, thymine => 3-aminoisobutanoate (module M00046, complete in this genome)]
(1) Uracil <=> 5,6-Dihydrouracil. 5,6-Dihydrouracil + NADP+ <=> Uracil + NADPH + H+ (R00978, EC 1.3.1.2). Catalysed by dihydropyrimidine dehydrogenase (NADP+): DPYD (112640799).
(2) 5,6-Dihydrouracil <=> 3-Ureidopropionate. 5,6-Dihydrouracil + H2O <=> 3-Ureidopropionate (R02269, EC 3.5.2.2). Catalysed by dihydropyrimidinase: DPYS (112662056).
(3) 3-Ureidopropionate <=> beta-Alanine. 3-Ureidopropionate + H2O <=> beta-Alanine + CO2 + Ammonia (R00905, EC 3.5.1.6). Catalysed by beta-ureidopropionase: UPB1 (112676912).
(4) New starting compound: Thymine <=> (R)-5,6-Dihydrothymine. (R)-5,6-Dihydrothymine + NADP+ <=> Thymine + NADPH + H+ (R01415, EC 1.3.1.2). Catalysed by dihydropyrimidine dehydrogenase (NADP+): DPYD.
(5) (R)-5,6-Dihydrothymine <=> (R)-3-Ureidoisobutyrate. (R)-5,6-Dihydrothymine + H2O <=> (R)-3-Ureidoisobutyrate (R03055, EC 3.5.2.2). Catalysed by dihydropyrimidinase: DPYS.
(6) (R)-3-Ureidoisobutyrate <=> (R)-3-Amino-2-methylpropanoate. (R)-3-Ureidoisobutyrate + H2O <=> (R)-3-Amino-2-methylpropanoate + CO2 + Ammonia (R04666, EC 3.5.1.6). Catalysed by beta-ureidopropionase: UPB1.

[O-glycan biosynthesis, mucin type core (module M00056, complete in this genome)]
(1) [Protein]-L-serine + UDP-N-acetyl-D-galactosamine <=> Tn antigen. UDP-N-acetyl-D-galactosamine + [Protein]-L-serine <=> UDP + Tn antigen (R05907, EC 2.4.1.41). Catalysed by polypeptide N-acetylgalactosaminyltransferase: GALNT17 (112646101), GALNT1 (112647871), GALNT12 (112649954), GALNT10 (112651813), GALNT16 (112656881), GALNT2 (112660919), GALNT15 (112661058), GALNT11 (112663396), GALNTL5 (112663420), GALNT14 (112664573), GALNT6 (112667254), GALNT18 (112667637), GALNT8 (112669060), GALNTL6 (112669611), GALNT7 (112669620), GALNT5 (112674626), GALNT3 (112674649), GALNT13 (112674746), GALNT9 (112676391).
(2) Tn antigen <=> Thomsen-Friedenreich antigen. UDP-D-galactose + Tn antigen <=> UDP + Thomsen-Friedenreich antigen (R05908, EC 2.4.1.122). Catalysed by glycoprotein-N-acetylgalactosamine 3-beta-galactosyltransferase: C1GALT1 (112674866); C1GALT1-specific chaperone 1: C1GALT1C1 (112649151), C1GALT1C1L (112674644).
(3) Thomsen-Friedenreich antigen <=> (Gal)1 (GalNAc)1 (GlcNAc)1 (Ser/Thr)1. UDP-N-acetyl-D-glucosamine + Thomsen-Friedenreich antigen <=> UDP + G00025 (R05912, EC 2.4.1.102). Catalysed by beta-1,3-galactosyl-O-glycosyl-glycoprotein beta-1,6-N-acetylglucosaminyltransferase: GCNT1 (125752083); N-acetylglucosaminyltransferase 3, mucin type: GCNT3 (112675840); beta-1,6-N-acetylglucosaminyltransferase 4: GCNT4 (112653589).
(4) From the product of step 1: Tn antigen <=> (GalNAc)1 (GlcNAc)1 (Ser/Thr)1. UDP-N-acetyl-D-glucosamine + Tn antigen <=> UDP + G00028 (R05909, EC 2.4.1.147). Catalysed by acetylgalactosaminyl-O-glycosyl-glycoprotein beta-1,3-N-acetylglucosaminyltransferase: B3GNT6 (112642144).
(5) (GalNAc)1 (GlcNAc)1 (Ser/Thr)1 <=> (GalNAc)1 (GlcNAc)2 (Ser/Thr)1. UDP-N-acetyl-D-glucosamine + G00028 <=> UDP + G00029 (R05915, EC 2.4.1.148). Catalysed by N-acetylglucosaminyltransferase 3, mucin type: GCNT3.
(6) From the product of step 1: Tn antigen <=> (GalNAc)1 (GlcNAc)1 (Ser/Thr)1. UDP-N-acetyl-D-glucosamine + Tn antigen <=> UDP + G00031 (R05910, EC 2.4.1.102). Catalysed by beta-1,3-galactosyl-O-glycosyl-glycoprotein beta-1,6-N-acetylglucosaminyltransferase: GCNT1.
